# Salvage Pathways of Pyrimidine Deoxyribonucleotides (SMP0479411)

Organism: Providencia rettgeri DSM 1131
Category: Metabolite Pathway / Metabolic
Propagated by homology from SMP0002073

## Summary
The pathway begins with the introduction of deoxycytidine into the cytosol, either through a nupG symporter or a nupC symporter. Once inside it is deaminated when reacting with a water molecule, a hydrogen ion and a deoxycytidine deaminase resulting in the release of an ammonium and a deoxyuridine. Deoxyuridine can also be imported through a nupG symporter or a nupC symporter. Deoxyuridine can react with an ATP through a deoxyuridine kinase resulting in the release of a ADP , a hydrogen ion and a dUMP. Deoxyuridine can also react with a phosphate through a uracil phosphorylase resulting in the release of a uracil and a deoxy-alpha-D-ribose 1-phosphate. This compound in turn reacts with a thymine through a thymidine phosphorylase resulting in the release of a phosphate and a thymidine. Thymidine in turn reacts with an ATP through a thymidine kinase resulting in a release of an ADP, a hydrogen ion and a dTMP